# Carbon metabolism - Francisella tularensis subsp. novicida DPG 3A-IS
KEGG pathway fty01200
Organism: Francisella tularensis subsp. novicida DPG 3A-IS (Prokaryotes > Bacteria > other Gammaproteobacteria > Francisella)
Projected from a reference pathway through KEGG orthologs, so not all of it need apply to this organism.
Class: Pathway map

Carbon metabolism is the most basic aspect of life. This map presents an overall view of central carbon metabolism, where the number of carbons is shown for each compound denoted by a circle, excluding a cofactor (CoA, CoM, THF, or THMPT) that is replaced by an asterisk. The map contains carbon utilization pathways of glycolysis (map00010), pentose phosphate pathway (map00030), and citrate cycle (map00020), and six known carbon fixation pathways (map00710 and map00720) as well as some pathways of methane metabolism (map00680). The six carbon fixation pathways are: (1) reductive pentose phosphate cycle (Calvin cycle) in plants and cyanobacteria that perform oxygenic photosynthesis, (2) reductive citrate cycle in photosynthetic green sulfur bacteria and some chemolithoautotrophs, (3) 3-hydroxypropionate bi-cycle in photosynthetic green nonsulfur bacteria, two variants of 4-hydroxybutyrate pathways in Crenarchaeota called (4) hydroxypropionate-hydroxybutyrate cycle and (5) dicarboxylate-hydroxybutyrate cycle, and (6) reductive acetyl-CoA pathway in methanogenic bacteria.

## Citrate cycle (TCA cycle, Krebs cycle) (module M00009, complete in this genome)
1. Acetyl-CoA + Oxaloacetate <=> Citrate. Citrate + CoA <=> Acetyl-CoA + H2O + Oxaloacetate (R00351, EC 2.3.3.1). Catalysed by citrate synthase: gltA (CH70_271).
2. Citrate => Isocitrate. Citrate <=> cis-Aconitate + H2O (R01325, EC 4.2.1.3). Catalysed by aconitate hydratase: acnA (CH70_288). Then: Isocitrate <=> cis-Aconitate + H2O (R01900, EC 4.2.1.3). Catalysed by aconitate hydratase: acnA. Alternatively: Citrate <=> Isocitrate (R01324, EC 4.2.1.3). Catalysed by aconitate hydratase: acnA.
3. Isocitrate => 2-Oxoglutarate. Isocitrate + NADP+ <=> Oxalosuccinate + NADPH + H+ (R01899, EC 1.1.1.42). Catalysed by isocitrate dehydrogenase: CH70_499. Then: Oxalosuccinate <=> 2-Oxoglutarate + CO2 (R00268, EC 1.1.1.42). Catalysed by isocitrate dehydrogenase: CH70_499. Alternatively: Isocitrate + NADP+ <=> 2-Oxoglutarate + CO2 + NADPH + H+ (R00267, EC 1.1.1.42). Catalysed by isocitrate dehydrogenase: CH70_499.
4. 2-Oxoglutarate + Enzyme N6-(lipoyl)lysine => [Dihydrolipoyllysine-residue succinyltransferase] S-succinyldihydrolipoyllysine. 2-Oxoglutarate + Thiamin diphosphate <=> 3-Carboxy-1-hydroxypropyl-ThPP + CO2 (R00621, EC 1.2.4.2). Catalysed by 2-oxoglutarate dehydrogenase E1 component: sucA (CH70_276). Then: 3-Carboxy-1-hydroxypropyl-ThPP + Enzyme N6-(lipoyl)lysine <=> [Dihydrolipoyllysine-residue succinyltransferase] S-succinyldihydrolipoyllysine + Thiamin diphosphate (R03316, EC 1.2.4.2). Catalysed by 2-oxoglutarate dehydrogenase E1 component: sucA. Alternatively: 2-Oxoglutarate + Enzyme N6-(lipoyl)lysine <=> [Dihydrolipoyllysine-residue succinyltransferase] S-succinyldihydrolipoyllysine + CO2 (R01700, EC 1.2.4.2). Catalysed by 2-oxoglutarate dehydrogenase E1 component: sucA.
5. [Dihydrolipoyllysine-residue succinyltransferase] S-succinyldihydrolipoyllysine => Succinyl-CoA + Enzyme N6-(dihydrolipoyl)lysine. Succinyl-CoA + Enzyme N6-(dihydrolipoyl)lysine <=> CoA + [Dihydrolipoyllysine-residue succinyltransferase] S-succinyldihydrolipoyllysine (R02570, EC 2.3.1.61). Catalysed by 2-oxoglutarate dehydrogenase E2 component (dihydrolipoamide succinyltransferase): sucB (CH70_277).
6. Enzyme N6-(dihydrolipoyl)lysine => Enzyme N6-(lipoyl)lysine. Enzyme N6-(dihydrolipoyl)lysine + NAD+ <=> Enzyme N6-(lipoyl)lysine + NADH + H+ (R07618, EC 1.8.1.4). Catalysed by dihydrolipoyl dehydrogenase: lpdA (CH70_442).
7. Succinyl-CoA <=> Succinate. ATP + Succinate + CoA <=> ADP + Orthophosphate + Succinyl-CoA (R00405, EC 6.2.1.5). Catalysed by succinyl-CoA synthetase alpha subunit: sucD (CH70_1465); succinyl-CoA synthetase beta subunit: sucC (CH70_1464).
8. Succinate <=> Fumarate. Quinone + Succinate <=> Hydroquinone + Fumarate (R02164, EC 1.3.5.1). Catalysed by succinate dehydrogenase flavoprotein subunit: sdhA (CH70_274); succinate dehydrogenase iron-sulfur subunit: CH70_275; succinate dehydrogenase cytochrome b subunit: sdhC (CH70_272); succinate dehydrogenase membrane anchor subunit: sdhD (CH70_273).
9. Fumarate <=> (S)-Malate. (S)-Malate <=> Fumarate + H2O (R01082, EC 4.2.1.2). Catalysed by fumarate hydratase, class I: CH70_1731; fumarate hydratase, class II: fumC (CH70_1867).
10. (S)-Malate <=> Oxaloacetate. (S)-Malate + NAD+ <=> Oxaloacetate + NADH + H+ (R00342, EC 1.1.1.37). Catalysed by malate dehydrogenase: mdh (CH70_968).

## Glycolysis, core module involving three-carbon compounds (module M00002, complete in this genome)
1. Glycerone phosphate <=> D-Glyceraldehyde 3-phosphate. D-Glyceraldehyde 3-phosphate <=> Glycerone phosphate (R01015, EC 5.3.1.1). Catalysed by triosephosphate isomerase (TIM): tpiA (CH70_280).
2. D-Glyceraldehyde 3-phosphate <=> 3-Phospho-D-glyceroyl phosphate. D-Glyceraldehyde 3-phosphate + Orthophosphate + NAD+ <=> 3-Phospho-D-glyceroyl phosphate + NADH + H+ (R01061, EC 1.2.1.12). Catalysed by glyceraldehyde 3-phosphate dehydrogenase (phosphorylating): gap (CH70_611).
3. 3-Phospho-D-glyceroyl phosphate <=> 3-Phospho-D-glycerate. ATP + 3-Phospho-D-glycerate <=> ADP + 3-Phospho-D-glyceroyl phosphate (R01512, EC 2.7.2.3). Catalysed by phosphoglycerate kinase: CH70_612.
4. 3-Phospho-D-glycerate <=> 2-Phospho-D-glycerate. 2-Phospho-D-glycerate <=> 3-Phospho-D-glycerate (R01518, EC 5.4.2.12). Catalysed by 2,3-bisphosphoglycerate-independent phosphoglycerate mutase: gpmI (CH70_1400).
5. 2-Phospho-D-glycerate <=> Phosphoenolpyruvate. 2-Phospho-D-glycerate <=> Phosphoenolpyruvate + H2O (R00658, EC 4.2.1.11). Catalysed by enolase 1/2/3: eno (CH70_1436).
6. Phosphoenolpyruvate => Pyruvate. ATP + Pyruvate <=> ADP + Phosphoenolpyruvate (R00200, EC 2.7.1.40). Catalysed by pyruvate kinase: pyk (CH70_613).

## Pentose phosphate pathway, non-oxidative phase, fructose-6P => ribose-5P (module M00007, complete in this genome)
1. D-Fructose 6-phosphate + D-Glyceraldehyde 3-phosphate <=> D-Erythrose 4-phosphate + D-Xylulose 5-phosphate (R01067, EC 2.2.1.1). Catalysed by transketolase: tkt (CH70_610).
2. D-Erythrose 4-phosphate + D-Fructose 6-phosphate <=> Sedoheptulose 7-phosphate + D-Glyceraldehyde 3-phosphate. Sedoheptulose 7-phosphate + D-Glyceraldehyde 3-phosphate <=> D-Erythrose 4-phosphate + D-Fructose 6-phosphate (R08575, EC 2.2.1.2). Catalysed by transaldolase: tal (CH70_1260).
3. Sedoheptulose 7-phosphate + D-Glyceraldehyde 3-phosphate <=> D-Ribose 5-phosphate + D-Xylulose 5-phosphate (R01641, EC 2.2.1.1). Catalysed by transketolase: tkt.
4. D-Xylulose 5-phosphate <=> D-Ribulose 5-phosphate. D-Ribulose 5-phosphate <=> D-Xylulose 5-phosphate (R01529, EC 5.1.3.1). Catalysed by ribulose-phosphate 3-epimerase: rpe (CH70_704).
5. D-Ribulose 5-phosphate <=> D-Ribose 5-phosphate. D-Ribose 5-phosphate <=> D-Ribulose 5-phosphate (R01056, EC 5.3.1.6). Catalysed by ribose 5-phosphate isomerase A: rpiA (CH70_745).

## Glycine cleavage system (module M00621, complete in this genome)
1. Glycine + Lipoylprotein <=> [Protein]-S8-aminomethyldihydrolipoyllysine + CO2 (R03425, EC 1.4.4.2). Catalysed by glycine cleavage system P protein (glycine dehydrogenase) subunit 1: CH70_1556; glycine cleavage system P protein (glycine dehydrogenase) subunit 2: CH70_1555.
2. [Protein]-S8-aminomethyldihydrolipoyllysine + Tetrahydrofolate <=> Dihydrolipoylprotein + 5,10-Methylenetetrahydrofolate + Ammonia (R04125, EC 2.1.2.10). Catalysed by glycine cleavage system T protein (aminomethyltransferase): gcvT (CH70_1558).
3. Dihydrolipoylprotein => Lipoylprotein. Dihydrolipoylprotein + NAD+ <=> Lipoylprotein + NADH + H+ (R03815, EC 1.8.1.4). Catalysed by dihydrolipoyl dehydrogenase: lpdA.
4. From the substrate of step 2: Glycine + Tetrahydrofolate => Ammonia + 5,10-Methylenetetrahydrofolate. Glycine + Tetrahydrofolate + NAD+ <=> 5,10-Methylenetetrahydrofolate + Ammonia + CO2 + NADH + H+ (R01221, EC 1.4.1.27). Catalysed by glycine cleavage system P protein (glycine dehydrogenase) subunit 1: CH70_1556; glycine cleavage system P protein (glycine dehydrogenase) subunit 2: CH70_1555; dihydrolipoyl dehydrogenase: lpdA; glycine cleavage system T protein (aminomethyltransferase): gcvT; glycine cleavage system H protein: gcvH (CH70_1557), gcvH (CH70_737).

## Serine biosynthesis, glycerate-3P => serine (module M00020, complete in this genome)
1. 3-Phospho-D-glycerate => 3-Phosphonooxypyruvate. 3-Phospho-D-glycerate + NAD+ <=> 3-Phosphonooxypyruvate + NADH + H+ (R01513, EC 1.1.1.95). Catalysed by D-3-phosphoglycerate dehydrogenase / 2-oxoglutarate reductase: CH70_679.
2. 3-Phosphonooxypyruvate => O-Phospho-L-serine. O-Phospho-L-serine + 2-Oxoglutarate <=> 3-Phosphonooxypyruvate + L-Glutamate (R04173, EC 2.6.1.52). Catalysed by phosphoserine aminotransferase: CH70_1049, CH70_994.
3. O-Phospho-L-serine => L-Serine. O-Phospho-L-serine + H2O <=> L-Serine + Orthophosphate (R00582, EC 3.1.3.3). Catalysed by phosphoserine phosphatase: CH70_1302.

## Reductive pentose phosphate cycle (Calvin cycle) (module M00165, partly present)
1. CO2 + D-Ribulose 1,5-bisphosphate => 3-Phospho-D-glycerate. Reaction R00024. No gene is listed for this step.
2. 3-Phospho-D-glycerate <=> 3-Phospho-D-glyceroyl phosphate. Reaction R01512 (CH70_612), as in step 3 of module M00002.
3. 3-Phospho-D-glyceroyl phosphate <=> D-Glyceraldehyde 3-phosphate. Reaction R01061 (gap), as in step 2 of module M00002.
4. D-Glyceraldehyde 3-phosphate <=> Glycerone phosphate. Reaction R01015 (tpiA), as in step 1 of module M00002.
5. D-Glyceraldehyde 3-phosphate + Glycerone phosphate <=> D-Fructose 1,6-bisphosphate. D-Fructose 1,6-bisphosphate <=> Glycerone phosphate + D-Glyceraldehyde 3-phosphate (R01068, EC 4.1.2.13). Catalysed by fructose-bisphosphate aldolase, class II: fba (CH70_614).
6. D-Fructose 1,6-bisphosphate => D-Fructose 6-phosphate. D-Fructose 1,6-bisphosphate + H2O <=> D-Fructose 6-phosphate + Orthophosphate (R00762, EC 3.1.3.11). Catalysed by fructose-1,6-bisphosphatase II: glpX (CH70_1784).
7. D-Fructose 6-phosphate + D-Glyceraldehyde 3-phosphate <=> D-Erythrose 4-phosphate + D-Xylulose 5-phosphate. Reaction R01067 (tkt), as in step 1 of module M00007.
8. D-Erythrose 4-phosphate + Glycerone phosphate => Sedoheptulose 1,7-bisphosphate. Sedoheptulose 1,7-bisphosphate <=> Glycerone phosphate + D-Erythrose 4-phosphate (R01829, EC 4.1.2.13). Catalysed by fructose-bisphosphate aldolase, class II: fba.
9. From the product of step 7: D-Erythrose 4-phosphate + D-Fructose 6-phosphate <=> Sedoheptulose 7-phosphate + D-Glyceraldehyde 3-phosphate. Reaction R08575 (tal), as in step 2 of module M00007.
10. From the product of step 8: Sedoheptulose 1,7-bisphosphate => Sedoheptulose 7-phosphate. Reaction R01845. No gene is listed for this step.
11. Sedoheptulose 7-phosphate + D-Glyceraldehyde 3-phosphate <=> D-Ribose 5-phosphate + D-Xylulose 5-phosphate. Reaction R01641 (tkt), as in step 3 of module M00007.
12. D-Ribose 5-phosphate <=> D-Ribulose 5-phosphate. Reaction R01056 (rpiA), as in step 5 of module M00007.
13. From the product of step 11: D-Xylulose 5-phosphate <=> D-Ribulose 5-phosphate. Reaction R01529 (rpe), as in step 4 of module M00007.
14. D-Ribulose 5-phosphate => D-Ribulose 1,5-bisphosphate. Reaction R01523. No gene is listed for this step.

## Glycolysis (Embden-Meyerhof pathway), glucose => pyruvate (module M00001, partly present)
1. alpha-D-Glucose => alpha-D-Glucose 6-phosphate. ATP + alpha-D-Glucose <=> ADP + alpha-D-Glucose 6-phosphate (R01786, EC 2.7.1.2). Catalysed by glucokinase: glk (CH70_1613); glucokinase: CH70_1212, CH70_1439, CH70_1440.
2. alpha-D-Glucose 6-phosphate <=> D-Fructose 6-phosphate (R13199, EC 5.3.1.9). Catalysed by glucose-6-phosphate isomerase: pgi (CH70_1385).
3. D-Fructose 6-phosphate => D-Fructose 1,6-bisphosphate. Reaction R00756 or R05805. No gene is listed for this step.
4. D-Fructose 1,6-bisphosphate <=> Glycerone phosphate + D-Glyceraldehyde 3-phosphate. Reaction R01068 (fba), as in step 5 of module M00165.
5. Glycerone phosphate <=> D-Glyceraldehyde 3-phosphate. Reaction R01015 (tpiA), as in step 1 of module M00002.
6. D-Glyceraldehyde 3-phosphate <=> 3-Phospho-D-glyceroyl phosphate. Reaction R01061 (gap), as in step 2 of module M00002.
7. 3-Phospho-D-glyceroyl phosphate <=> 3-Phospho-D-glycerate. Reaction R01512 (CH70_612), as in step 3 of module M00002.
8. 3-Phospho-D-glycerate <=> 2-Phospho-D-glycerate. Reaction R01518 (gpmI), as in step 4 of module M00002.
9. 2-Phospho-D-glycerate <=> Phosphoenolpyruvate. Reaction R00658 (eno), as in step 5 of module M00002.
10. Phosphoenolpyruvate => Pyruvate. Reaction R00200 (pyk), as in step 6 of module M00002.

## Further reactions
* Acetyl-CoA => Malonyl-CoA. ATP + Acetyl-CoA + HCO3- <=> ADP + Orthophosphate + Malonyl-CoA (R00742, EC 6.4.1.2). Catalysed by acetyl-CoA carboxylase, biotin carboxylase subunit: accC (CH70_1495); acetyl-CoA carboxylase carboxyl transferase subunit alpha: accA (CH70_418); acetyl-CoA carboxylase carboxyl transferase subunit beta: accD (CH70_1812); acetyl-CoA carboxylase biotin carboxyl carrier protein: accB (CH70_1496).
* (S)-3-Hydroxybutanoyl-CoA <=> Acetoacetyl-CoA. (S)-3-Hydroxybutanoyl-CoA + NAD+ <=> Acetoacetyl-CoA + NADH + H+ (R01975, EC 1.1.1.35). Catalysed by 3-hydroxyacyl-CoA dehydrogenase: CH70_495.
* Pyruvate => Phosphoenolpyruvate. ATP + Pyruvate + Orthophosphate <=> AMP + Phosphoenolpyruvate + Diphosphate (R00206, EC 2.7.9.1). Catalysed by pyruvate, orthophosphate dikinase: ppdK (CH70_66).
* Glycine => L-Serine. 5,10-Methylenetetrahydrofolate + Glycine + H2O <=> Tetrahydrofolate + L-Serine (R00945, EC 2.1.2.1). Catalysed by glycine hydroxymethyltransferase: CH70_669.
* (S)-Malate <=> Pyruvate. (S)-Malate + NAD+ <=> Pyruvate + CO2 + NADH + H+ (R00214, EC 1.1.1.38). Catalysed by malate dehydrogenase (oxaloacetate-decarboxylating): CH70_1634.
* Acetate <=> Acetyl phosphate. ATP + Acetate <=> ADP + Acetyl phosphate (R00315, EC 2.7.2.1). Catalysed by acetate kinase: ackA (CH70_1).
* Acetate => Acetyl-CoA. ATP + Acetate + CoA <=> AMP + Diphosphate + Acetyl-CoA (R00235, EC 6.2.1.1). Catalysed by acetyl-CoA synthetase: acs (CH70_1318).
* 10-Formyltetrahydrofolate => 5,10-Methenyltetrahydrofolate. 5,10-Methenyltetrahydrofolate + H2O <=> 10-Formyltetrahydrofolate + H+ (R01655, EC 3.5.4.9). Catalysed by methylenetetrahydrofolate dehydrogenase (NADP+) / methenyltetrahydrofolate cyclohydrolase: folD (CH70_1660).
* 5,10-Methenyltetrahydrofolate => 5,10-Methylenetetrahydrofolate. 5,10-Methylenetetrahydrofolate + NADP+ <=> 5,10-Methenyltetrahydrofolate + NADPH (R01220, EC 1.5.1.5). Catalysed by methylenetetrahydrofolate dehydrogenase (NADP+) / methenyltetrahydrofolate cyclohydrolase: folD.
* Oxaloacetate => Phosphoenolpyruvate. ATP + Oxaloacetate <=> ADP + Phosphoenolpyruvate + CO2 (R00341, EC 4.1.1.49). Catalysed by phosphoenolpyruvate carboxykinase (ATP): CH70_1519.
* D-Ribose 5-phosphate <=> 5-Phospho-alpha-D-ribose 1-diphosphate. ATP + D-Ribose 5-phosphate <=> AMP + 5-Phospho-alpha-D-ribose 1-diphosphate (R01049, EC 2.7.6.1). Catalysed by ribose-phosphate pyrophosphokinase: prs (CH70_937).
* (Z)-But-2-ene-1,2,3-tricarboxylate <=> (2S,3R)-3-Hydroxybutane-1,2,3-tricarboxylate. (2S,3R)-3-Hydroxybutane-1,2,3-tricarboxylate <=> (Z)-But-2-ene-1,2,3-tricarboxylate + H2O (R04425, EC 4.2.1.99). Catalysed by aconitate hydratase A / 2-methylisocitrate dehydratase: acnA.
* Pyruvate => Acetyl-CoA. Pyruvate + CoA + NAD+ <=> Acetyl-CoA + CO2 + NADH + H+ (R00209, EC 1.2.1.104). Catalysed by pyruvate dehydrogenase E1 component: aceE (CH70_440); dihydrolipoyl dehydrogenase: lpdA; pyruvate dehydrogenase E2 component (dihydrolipoyllysine-residue acetyltransferase): aceF (CH70_441).
* 2-Oxoglutarate => Succinyl-CoA. 2-Oxoglutarate + CoA + NAD+ <=> Succinyl-CoA + CO2 + NADH + H+ (R08549, EC 1.2.1.105). Catalysed by 2-oxoglutarate dehydrogenase E1 component: sucA; dihydrolipoyl dehydrogenase: lpdA; 2-oxoglutarate dehydrogenase E2 component (dihydrolipoamide succinyltransferase): sucB.
* alpha-D-Glucose 6-phosphate <=> beta-D-Fructose 6-phosphate (R02740, EC 5.3.1.9). Catalysed by glucose-6-phosphate isomerase: pgi.
* L-Serine => Ammonia + Pyruvate. L-Serine <=> Pyruvate + Ammonia (R00220, EC 4.3.1.17). Catalysed by L-serine dehydratase: CH70_1295.
* Formate => CO2. Formate + NAD+ <=> H+ + CO2 + NADH (R00519, EC 1.17.1.9). Catalysed by formate dehydrogenase: fdh (CH70_187).
* Formaldehyde => Formate. S-(Hydroxymethyl)glutathione + NAD+ <=> S-Formylglutathione + NADH + H+ (R06983, EC 1.1.1.284). Catalysed by S-(hydroxymethyl)glutathione dehydrogenase / alcohol dehydrogenase: CH70_1668.

## Modules complete in this genome
* Serine biosynthesis, glycerate-3P => serine (M00020)
* Citrate cycle, first carbon oxidation, oxaloacetate => 2-oxoglutarate (M00010)
* Citrate cycle, second carbon oxidation, 2-oxoglutarate => oxaloacetate (M00011)
* Glycolysis, core module involving three-carbon compounds (M00002)
* PRPP biosynthesis, ribose-5P => PRPP (M00005)
* Pentose phosphate pathway, non-oxidative phase, fructose-6P => ribose-5P (M00007)
* Citrate cycle (TCA cycle, Krebs cycle) (M00009)
* Glycine cleavage system (M00621)
* Pyruvate oxidation, pyruvate => acetyl-CoA (M00307)
